GCF_001422545 (apachecolab/GEM-Generation-Pipeline): Selenoamino acid metabolism
Organism: an organism or community that the file does not name
4 reactions and 2 genes.
The model file names no subsystems; reactions are grouped by the subsystem or pathway that their identifiers have in BiGG, VMH, KEGG or MetaCyc, so a group may be only a fragment of its pathway.

1. Se-Adenosylselenohomocysteine hydrolase (SEAHCYSHYD), EC 3.3.1.1
   H2O + Se-Adenosylselenohomocysteine → Adenosine + Selenohomocysteine  (cytosol)
   Genes: WP_056848511.1

2. Se-Adenosylselenohomocysteine hydrolase (SEAHCYSHYD_1), EC 3.3.1.1
   H2O + Se-Adenosylselenohomocysteine ⇌ Adenosine + Selenohomocysteine  (cytosol)

3. Selenate adenylyltransferase (SELADT), EC 2.7.7.4
   ATP + H+ + Selenate → Adenylylselenate + Diphosphate  (cytosol)
   Genes: WP_056849684.1

4. Adenylyl-selenate kinase (ADSELK), EC 2.7.1.25
   Adenylylselenate + ATP → 3'-Phosphoadenylylselenate + ADP + H+  (cytosol)
   Genes: WP_056849684.1